568813.3 (emmamglass/Bacterial_Pathogens_GENRE_Database): Fatty acid biosynthesis
Organism: Streptococcus suis SC84
38 reactions and 12 genes.
The model file names no subsystems; reactions are grouped by the subsystem or pathway that their identifiers have in BiGG, VMH, KEGG or MetaCyc, so a group may be only a fragment of its pathway.
Gene identifiers with a prefix, such as ssb:SSUBM407_1477, appear to be sequence matches in KEGG and can belong to other species.

- R-3-hydroxypalmitoyl-acyl-carrierprotein- + NADP + 2 H+ <-> 3-oxohexadecanoyl-acp + NADPH in the cytosol. (3R)-3-Hydroxypalmitoyl-[acyl-carrier-protein]:NADP+ oxidoreductase (EC 1.1.1.100, 2.3.1.85, 2.3.1.86), encoded by ssb:SSUBM407_1477 or ssb:SSUBM407_1676.
- Myristoyl-ACP + Malonyl-acyl-carrierprotein- <-> CO2 + 3-oxohexadecanoyl-acp + ACP in the cytosol. 3-oxoacyl-[acyl-carrier-protein] synthase (EC 2.3.1.179, 2.3.1.180, 2.3.1.41), encoded by ssb:SSUBM407_1675.
- Octanoyl-ACP + H2O <-> octanoate + ACP + H+ in the cytosol. Fatty-Acyl-Acp Hydrolase (N-C8:0) (EC 3.1.2.-, 3.1.2.14), encoded by ssb:SSUBM407_1339.
- Decanoyl-ACP + H2O <-> Decanoate + H+ + ACP in the cytosol. Fatty-Acyl-Acp Hydrolase (N-C10:0) (EC 3.1.2.-, 3.1.2.14), encoded by ssb:SSUBM407_1339.
- Dodecanoyl-ACP + H2O <-> ddca + H+ + ACP in the cytosol. 3.1.2.21-RXN (EC 3.1.2.14), encoded by ssb:SSUBM407_1339.
- Malonyl-acyl-carrierprotein- + Butyryl-ACP <-> CO2 + 3-Oxohexanoyl-[acp] + ACP in the cytosol. 3-oxo-hexanoyl-[acyl-carrier protein] synthase (EC 2.3.1.179, 2.3.1.180, 2.3.1.41), encoded by ssb:SSUBM407_1675.
- D-3-Hydroxyhexanoyl-[acp] + NADP <-> 3-Oxohexanoyl-[acp] + NADPH in the cytosol. 3-Hydroxyhexanoyl-[Acyl-Carrier Protein] Reductase (EC 1.1.1.100, 2.3.1.85, 2.3.1.86), encoded by ssb:SSUBM407_1477 or ssb:SSUBM407_1676.
- Octanoyl-ACP + Malonyl-acyl-carrierprotein- <-> CO2 + 3-oxodecanoyl-acp + ACP in the cytosol. 3-oxo-decanoyl-[acyl-carrier protein] synthase (EC 2.3.1.179, 2.3.1.180, 2.3.1.41), encoded by ssb:SSUBM407_1675.
- (R)-3-Hydroxydecanoyl-[acyl-carrier protein] + NADP <-> 3-oxodecanoyl-acp + NADPH + H+ in the cytosol. (3R)-3-Hydroxydecanoyl-[acyl-carrier-protein]:NADP+ oxidoreductase (EC 1.1.1.100, 2.3.1.85, 2.3.1.86), encoded by ssb:SSUBM407_1477 or ssb:SSUBM407_1676.
- Dodecanoyl-ACP + Malonyl-acyl-carrierprotein- <-> CO2 + 3-oxotetradecanoyl-acp + ACP in the cytosol. Beta-Ketoacyl-Acp Synthetase (EC 2.3.1.179, 2.3.1.180, 2.3.1.41), encoded by ssb:SSUBM407_1675.
- HMA + NADP <-> 3-oxotetradecanoyl-acp + NADPH in the cytosol. 3-Oxo-Meristoyl-[Acyl-Carrier Protein] Reductase (EC 1.1.1.100, 2.3.1.85, 2.3.1.86), encoded by ssb:SSUBM407_1477 or ssb:SSUBM407_1676.
- H+ + Hexanoyl-ACP + Malonyl-acyl-carrierprotein- <-> CO2 + 3-oxooctanoyl-acp + ACP in the cytosol. 3-oxo-octanoyl-[acyl-carrier protein] synthase (EC 2.3.1.179, 2.3.1.180, 2.3.1.41), encoded by ssb:SSUBM407_1675.
- (R)-3-Hydroxyoctanoyl-[acyl-carrier protein] + NADP <-> 3-oxooctanoyl-acp + NADPH + H+ in the cytosol. (3R)-3-Hydroxyoctanoyl-[acyl-carrier-protein]:NADP+ oxidoreductase (EC 1.1.1.100, 2.3.1.85, 2.3.1.86), encoded by ssb:SSUBM407_1477 or ssb:SSUBM407_1676.
- Acetyl-ACP + Malonyl-acyl-carrierprotein- <-> CO2 + Acetoacetyl-ACP + ACP in the cytosol. Acetoacetyl-[Acyl-Carrier Protein] Synthase (EC 2.3.1.179, 2.3.1.180, 2.3.1.41), encoded by ssb:SSUBM407_1675.
- (R)-3-Hydroxybutanoyl-[acyl-carrier protein] + NADP <-> Acetoacetyl-ACP + NADPH in the cytosol. (3R)-3-Hydroxybutanoyl-[acyl-carrier protein]:NADP+ oxidoreductase (EC 1.1.1.100, 2.3.1.85, 2.3.1.86), encoded by ssb:SSUBM407_1477 or ssb:SSUBM407_1676.
- Decanoyl-ACP + Malonyl-acyl-carrierprotein- <-> CO2 + 3-oxododecanoyl-acp + ACP in the cytosol. 3-oxo-dodecanoyl-[acyl-carrier protein] synthase (EC 2.3.1.179, 2.3.1.180, 2.3.1.41), encoded by ssb:SSUBM407_1675.
- D-3-Hydroxydodecanoyl-[acp] + NADP <-> 3-oxododecanoyl-acp + NADPH in the cytosol. 3-Oxo-Dodecanoyl-[Acyl-Carrier Protein] Reductase (EC 1.1.1.100, 2.3.1.85, 2.3.1.86), encoded by ssb:SSUBM407_1477 or ssb:SSUBM407_1676.
- H+ + hexadecanoyl-acp + Malonyl-acyl-carrierprotein- <-> CO2 + ACP + 3-Oxostearoyl-[acp] in the cytosol. 3-Oxoacyl-[Acyl-Carrier-Protein] Synthase Homolog (EC 2.3.1.-, 2.3.1.179, 2.3.1.41), encoded by ssb:SSUBM407_1675.
- H+ + Malonyl-CoA + ACP <-> CoA + Malonyl-acyl-carrierprotein- in the cytosol. FabD (EC 2.3.1.39, 2.3.1.85, 2.3.1.86), encoded by ssb:SSUBM407_1677.
- 3-Oxostearoyl-[acp] + NADPH + H+ <-> 3-Hydroxystearoyl-[acp] + NADP in the cytosol. 3-oxoacyl-[acyl-carrier-protein] reductase (EC 1.1.1.100), encoded by ssb:SSUBM407_1477 or ssb:SSUBM407_1676.
- 3-Hydroxystearoyl-[acp] <-> H2O + (2E)-Octadecenoyl-[acp] in the cytosol. 3-Hydroxyacyl-Thioester Dehydratase (EC 4.2.1.-), encoded by ssb:SSUBM407_1673.
- Stearoyl-[acyl-carrier protein] + NAD <-> (2E)-Octadecenoyl-[acp] + NADH + H+ in the cytosol. Trans-Octadec-2-Enoyl-[Acyl-Carrier-Protein] Reductase (EC 1.3.1.-, 1.3.1.9), encoded by ssb:SSUBM407_1678.
- Butyryl-ACP + NAD <-> But-2-enoyl-[acyl-carrier protein] + NADH + 2 H+ in the cytosol. 2enoyl-acp reductase (c4:0) (EC 1.3.1.9, 2.3.1.86), encoded by ssb:SSUBM407_1678.
- (R)-3-Hydroxybutanoyl-[acyl-carrier protein] <-> H2O + But-2-enoyl-[acyl-carrier protein] in the cytosol. Crotonoyl-[Acyl-Carrier-Protein] Hydratase (EC 4.2.1.58), encoded by ssb:SSUBM407_1673.
- Myristoyl-ACP + NAD <-> (2E)-Tetradecenoyl-[acp] + NADH + 2 H+ in the cytosol. C-acyltransferase(decarboxylating, oxoacyl- and enoyl-reducing) (EC 1.3.1.9, 2.3.1.86), encoded by ssb:SSUBM407_1678.
- HMA <-> H2O + (2E)-Tetradecenoyl-[acp] in the cytosol. Fatty-Acid Synthase (EC 2.3.1.85, 2.3.1.86, 4.2.1.59), encoded by ssb:SSUBM407_1673.
- NAD + Dodecanoyl-ACP <-> (2E)-Dodecenoyl-[acp] + NADH + 2 H+ in the cytosol. Trans Dodec-2-Enoyl-[Acp] Reductase (EC 1.3.1.9, 2.3.1.86), encoded by ssb:SSUBM407_1678.
- D-3-Hydroxydodecanoyl-[acp] <-> H2O + (2E)-Dodecenoyl-[acp] in the cytosol. Fatty-Acid Synthase (EC 2.3.1.85, 2.3.1.86, 4.2.1.58), encoded by ssb:SSUBM407_1673.
- hexadecanoyl-acp + NAD <-> (2E)-Hexadecenoyl-[acp] + NADH + H+ in the cytosol. 2enoyl-acp reductase (c16:0) (EC 1.3.1.9, 2.3.1.86), encoded by ssb:SSUBM407_1678.
- 2 H+ + R-3-hydroxypalmitoyl-acyl-carrierprotein- <-> H2O + (2E)-Hexadecenoyl-[acp] in the cytosol. Fatty-Acid Synthase (EC 2.3.1.85, 2.3.1.86, 4.2.1.61), encoded by ssb:SSUBM407_1673.
- NAD + Octanoyl-ACP <-> (2E)-Octenoyl-[acp] + NADH + H+ in the cytosol. Trans Oct-2-Enoyl-[Acp] Reductase (EC 1.3.1.9, 2.3.1.86), encoded by ssb:SSUBM407_1678.
- (R)-3-Hydroxyoctanoyl-[acyl-carrier protein] <-> H2O + (2E)-Octenoyl-[acp] in the cytosol. Fatty-Acid Synthase (EC 2.3.1.85, 2.3.1.86, 4.2.1.58), encoded by ssb:SSUBM407_1673.
- NAD + Decanoyl-ACP <-> (2E)-Decenoyl-[acp] + NADH + 2 H+ in the cytosol. 2enoyl-acp reductase (c10:0) (EC 1.3.1.9, 2.3.1.86), encoded by ssb:SSUBM407_1678.
- (2E)-Decenoyl-[acp] <-> cis-3-Decenoyl-[acyl-carrier protein] in the cytosol. decenoyl-[acyl-carrier-protein] delta2-trans-delta3-cis-isomerase (EC 5.3.3.14), encoded by ssb:SSUBM407_1682.
- (R)-3-Hydroxydecanoyl-[acyl-carrier protein] <-> H2O + H+ + (2E)-Decenoyl-[acp] in the cytosol. Fatty-Acid Synthase (EC 2.3.1.85, 2.3.1.86, 4.2.1.58), encoded by ssb:SSUBM407_1673.
- Hexanoyl-ACP + NAD <-> (2E)-Hexenoyl-[acp] + NADH + H+ in the cytosol. Trans Hex-2-Enoyl-[Acp]-Reductase (EC 1.3.1.9, 2.3.1.86), encoded by ssb:SSUBM407_1678.
- D-3-Hydroxyhexanoyl-[acp] <-> H2O + (2E)-Hexenoyl-[acp] in the cytosol. Fatty-Acid Synthase (EC 2.3.1.85, 2.3.1.86, 4.2.1.58), encoded by ssb:SSUBM407_1673.
- ATP + Acetyl-CoA + H2CO3 -> Malonyl-CoA + ADP + Phosphate + H+ in the cytosol. ACCOACr (EC 6.4.1.2), encoded by ssb:SSUBM407_1672 or ssb:SSUBM407_1674 or ssb:SSUBM407_1671 or ssb:SSUBM407_1670.